Pathway: Pentose and glucuronate interconversions - Campylobacter fetus subsp. testudinum 03-427
KEGG pathway camp00040
Organism: Campylobacter fetus subsp. testudinum 03-427 (Prokaryotes > Bacteria > Campylobacterota > Campylobacter)
Derived from the reference map by orthology, which does not show that the pathway is active here.
Class: Metabolism > Carbohydrate metabolism

Reactions
UDP-glucose <=> UDP-glucuronate. UDP-glucose + H2O + 2 NAD+ <=> UDP-glucuronate + 2 NADH + 2 H+ (R00286, EC 1.1.1.22). Catalysed by UDPglucose 6-dehydrogenase: ugd (CFT03427_1351).
D-Glucose 1-phosphate => UDP-glucose. UTP + D-Glucose 1-phosphate <=> Diphosphate + UDP-glucose (R00289, EC 2.7.7.9). Catalysed by UTP--glucose-1-phosphate uridylyltransferase: galU (CFT03427_0083).
D-Altronate => 2-Dehydro-3-deoxy-D-gluconate. D-Altronate <=> 2-Dehydro-3-deoxy-D-gluconate + H2O (R01540, EC 4.2.1.7). Catalysed by altronate dehydratase large subunit: uxaA (CFT03427_1044).
2-Dehydro-3-deoxy-D-xylonate <=> Pyruvate. 2-Dehydro-3-deoxy-D-xylonate <=> Pyruvate + Glycolaldehyde (R01782, EC 4.1.2.28). Catalysed by 2-dehydro-3-deoxy-D-pentonate aldolase: dapA2 (CFT03427_1043).
D-Ribulose 5-phosphate <=> D-Xylulose 5-phosphate (R01529, EC 5.1.3.1). Catalysed by ribulose-phosphate 3-epimerase: rpe (CFT03427_0862).
D-Ribulose 1-phosphate <=> Glycerone phosphate + Glycolaldehyde (R12696, EC 4.1.2.17). Catalysed by L-fuculose-phosphate aldolase: CFT03427_0573.
